Cardiolipin Biosynthesis CL(10:0/13:0/13:0/a-25:0) (PW178669)

Organism: Homo sapiens
Category: Metabolic

Description
Cardiolipin (CL) is an important component of the inner mitochondrial membrane where it constitutes about 20% of the total lipid composition. It is essential for the optimal function of numerous enzymes that are involved in mitochondrial energy metabolism (Wikipedia). Cardiolipin biosynthesis occurs mainly in the mitochondria, but there also exists an alternative synthesis route for CDP-diacylglycerol that takes place in the endoplasmic reticulum. This second route may supplement this pathway. All membrane-localized enzymes are coloured dark green in the image. First, dihydroxyacetone phosphate (or glycerone phosphate) from glycolysis is used by the cytosolic enzyme glycerol-3-phosphate dehydrogenase [NAD(+)] to synthesize sn-glycerol 3-phosphate. Second, the mitochondrial outer membrane enzyme glycerol-3-phosphate acyltransferase esterifies an acyl-group to the sn-1 position of sn-glycerol 3-phosphate to form 1-acyl-sn-glycerol 3-phosphate (lysophosphatidic acid or LPA). Third, the enzyme 1-acyl-sn-glycerol-3-phosphate acyltransferase converts LPA into phosphatidic acid (PA or 1,2-diacyl-sn-glycerol 3-phosphate) by esterifying an acyl-group to the sn-2 position of the glycerol backbone. PA is then transferred to the inner mitochondrial membrane to continue cardiolipin synthesis. Fourth, magnesium-dependent phosphatidate cytidylyltransferase catalyzes the conversion of PA into CDP-diacylglycerol. Fifth, CDP-diacylglycerol--glycerol-3-phosphate 3-phosphatidyltransferase synthesizes phosphatidylglycerophosphate (PGP). Sixth, phosphatidylglycerophosphatase and protein-tyrosine phosphatase dephosphorylates PGP to form phosphatidylglycerol (PG). Last, cardiolipin synthase catalyzes the synthesis of cardiolipin by transferring a phosphatidyl group from a second CDP-diacylglycerol to PG. It requires a divalent metal cation cofactor.

Reactions among these elements
1. Dihydroxyacetone phosphate + NADH => Glycerol 3-phosphate + NAD; catalyst: Glycerol-3-phosphate dehydrogenase [NAD(+)], cytoplasmic (GPD1)
2. Decanoyl-CoA + Glycerol 3-phosphate => Coenzyme A + LysoPA(10:0/0:0); catalyst: Glycerol-3-phosphate acyltransferase (GPAM), glycerol-3-phosphate acyltransferase
3. LysoPA(10:0/0:0) + Tridecanoyl-CoA => Coenzyme A + PA(10:0/13:0); catalyst: 1-Acyl-sn-glycerol-3-phosphate acyltransferase epsilon

Proteins
Glycerol-3-phosphate dehydrogenase [NAD(+)], cytoplasmic (GPD1, P21695); 1-Acyl-sn-glycerol-3-phosphate acyltransferase epsilon (AGPAT5, Q9NUQ2); Phosphatidate cytidylyltransferase 2 (CDS2, O95674); CDP-diacylglycerol--glycerol-3-phosphate 3-phosphatidyltransferase, mitochondrial (PGS1, Q32NB8); Phosphatidylglycerophosphatase and protein-tyrosine phosphatase 1 (PTPMT1, Q8WUK0); Cardiolipin synthase (CRLS1, Q9UJA2); Glycerol-3-phosphate acyltransferase

Genes in the diagram
GPAM

Metabolites
Coenzyme A; Cytidine monophosphate; Cytidine triphosphate; Decanoyl-CoA; Dihydroxyacetone phosphate; Glycerol 3-phosphate; Hydrogen Ion; LysoPA(10:0/0:0); NAD; NADH; PA(10:0/13:0); PG(16:0/16:0); Phosphate; Pyrophosphate; Tridecanoyl-CoA; Water

References
PMID 16678169, PMID 21173190, PMID 22409430, PMID 16460752